lane121s003963_shovill (franciscozorrilla/soil_auxo): Central Metabolism
Organism: an organism or community that the file does not name
4 reactions and 5 genes.
The model file names no subsystems; reactions are grouped by the subsystem or pathway that their identifiers have in BiGG, VMH, KEGG or MetaCyc, so a group may be only a fragment of its pathway.

1. 1,3-propanediol dehydrogenase, EC 1.1.1.202
   3-Hydroxypropanal + H+ + NADH <-> 1,3-Propanediol + NAD+  (cytosol)
   Genes: contig00001_1596
   Rhea 23188, 23189; KEGG R03119; MetaNetX MNXR94691

2. Isobutyryl-CoA mutase, EC 5.4.99.13
   Butanoyl-CoA <-> Isobutyryl-CoA  (cytosol)
   Rhea 13141, 13142; KEGG R01181; MetaNetX MNXR100777

3. Inositol 2-dehydrogenase, EC 1.1.1.18
   Myo-Inositol + NAD+ -> 2-Inosose + H+ + NADH  (cytosol)
   Genes: contig00001_1571 or contig00003_109 or contig00007_36
   Rhea 16949, 16950; KEGG R01183; MetaNetX MNXR100842

4. Pyruvate,phosphate dikinase., EC 2.7.9.1
   ATP + Phosphate + Pyruvate -> AMP + H+ + Phosphoenolpyruvate + Diphosphate  (cytosol)
   Genes: contig00001_1584
   Rhea 10756, 10757; KEGG R00206; MetaNetX MNXR103107